One subsystem of Gut microbiome atlas model msp_1038, a genome-scale metabolic model of Blautia sp. 2789STDY5608796 & sp. 2789STDY5608848 (metagenomic species pangenome msp_1038): 6 reactions.
The model file names no subsystems; reactions are grouped by the subsystem or pathway that their identifiers have in BiGG, VMH, KEGG or MetaCyc, so a group may be only a fragment of its pathway.

1. 3-Fumarylpyruvate acylhydrolase, EC 3.7.1.5
   H2O + 3-Fumarylpyruvate => Pyruvate + H+ + Fumarate  (cytosol)

2. 4-Hydroxyphenylacetate:CoA ligase (AMP-forming), EC 6.2.1.30, 6.2.1.-
   ATP + CoA + H+ + 4-Hydroxyphenylacetate => PPi + AMP + 4-Hydroxyphenylacetyl-CoA  (cytosol)

3. 5-Carboxymethyl-2-hydroxymuconate, EC 5.3.3.10
   5-Carboxymethyl-2-hydroxymuconate => 5-Carboxy-2-oxohept-3-enedioate  (cytosol)

4. 5-Oxopent-3-ene-1,2,5-tricarboxylate carboxy-lyase, EC 4.1.1.68
   H+ + 5-Carboxy-2-oxohept-3-enedioate => CO2 + 2-Hydroxyhepta-2,4-dienedioate  (cytosol)

5. rxn02885, EC 5.3.3.-
   2-Hydroxyhepta-2,4-dienedioate => 2-Oxohept-3-enedioate  (cytosol)

6. 3,4-Dihydroxyphenylethyleneglycol:NAD+ oxidoreductase, EC 1.1.1.1
   NADH + H+ + 3,4-Dihydroxymandelaldehyde => NAD + 3,4-Dihydroxyphenylethyleneglycol  (cytosol)

Subsystem: Tyrosine metabolism